One subsystem of AGORA2 Actinomyces sp ICM47, a genome-scale metabolic model of Actinomyces sp ICM47, version 2.01: 24 reactions and 12 genes.

- (R)-2,3-Dihydroxy-3-methylpentanoate + NADP+ <-> (R)-3-Hydroxy-3-methyl-2-oxopentanoate + H+ + NADPH in the cytosol. (R)-2,3-Dihydroxy-3-methylpentanoate:NADP+ oxidoreductase (EC 1.1.1.86), encoded by HMPREF1136_RS09525.
- (S)-2-Aceto-2-hydroxybutanoate <-> (R)-3-Hydroxy-3-methyl-2-oxopentanoate in the cytosol. (S)-2-Aceto-2-hydroxybutanoate isomerase (EC 1.1.1.86, 5.4.99.3), encoded by HMPREF1136_RS09525.
- dihydrolipoamide + Isovaleryl-CoA <-> S-(2-Methylbutanoyl)-dihydrolipoamide + CoA in the cytosol. 3-methylbutanoyl-CoA:enzyme N6-(dihydrolipoyl)lysine (EC 2.3.1.168), encoded by HMPREF1136_RS08970.
- 2-methylbutanoyl-CoA(4-) + dihydrolipoamide <-> S-(2-Methylbutanoyl)-dihydrolipoamide + CoA in the cytosol. (S)-2-methylbutanoyl-CoA:enzyme N6-(dihydrolipoyl)lysine S-(2-methylbutanoyl)transferase (EC 2.3.1.168), encoded by HMPREF1136_RS08970.
- 2 isobutyryl-CoA(4-) + O2 -> 2 2-Methylprop-2-enoyl-CoA + 2 H2O in the cytosol. acyl-CoA dehydrogenase (Isobutiryl-CoA) (EC 1.3.8.1), encoded by HMPREF1136_RS01960.
- (R)-2,3-Dihydroxy-3-methylbutanoate -> 3-methyl-2-oxobutanoate + H2O in the cytosol. dihydroxy-acid dehydratase (2,3-dihydroxy-3-methylbutanoate) (EC 4.2.1.9), encoded by HMPREF1136_RS00780.
- 3-Carboxy-3-hydroxy-4-methylpentanoate + CoA + H+ <-> 3-methyl-2-oxobutanoate + Acetyl-CoA + H2O in the cytosol. 3-methyl-2-oxobutanoate synthase (EC 2.3.3.13, 4.1.3.12), encoded by HMPREF1136_RS01195.
- 2-Oxoglutarate + L-valine <-> 3-methyl-2-oxobutanoate + L-glutamate in the cytosol. Valine Transaminase (EC 2.6.1.42, 2.6.1.6), encoded by HMPREF1136_RS01330.
- 2-Oxoglutarate + L-isoleucine <-> 3-methyl-2-oxopentanoate + L-glutamate in the cytosol. Isoleucine Transaminase (EC 2.6.1.42), encoded by HMPREF1136_RS01330.
- 3-methyl-2-oxopentanoate + CoA + NAD+ -> 2-methylbutanoyl-CoA(4-) + CO2 + NADH in the cytosol. 2-oxoisovalerate dehydrogenase (acylating; 3-methyl-2-oxopentanoate) (EC 1.2.1.25), no gene assigned.
- 2 2-methylbutanoyl-CoA(4-) + O2 -> 2 2-methylcrotonoyl-CoA(4-) + 2 H2O in the cytosol. (S)-2-methylbutanoyl-CoA:oxygen 2,3-oxidoreductase (EC 1.3.8.1), encoded by HMPREF1136_RS01960.
- 2-Oxoglutarate + L-leucine <-> 4-methyl-2-oxopentanoate + L-glutamate in the cytosol. Leucine Transaminase (EC 2.6.1.42, 2.6.1.6, 2.6.1.67), encoded by HMPREF1136_RS01330.
- (R)-2,3-Dihydroxy-3-methylpentanoate -> 3-methyl-2-oxopentanoate + H2O in the cytosol. Dihydroxy-acid dehydratase (2,3-dihydroxy-3-methylpentanoate) (EC 4.2.1.9), encoded by HMPREF1136_RS00780.
- dihydrolipoamide + isobutyryl-CoA(4-) <-> S-(2-Methylpropanoyl)-dihydrolipoamide + CoA in the cytosol. 2-methylpropanoyl-coa[c]:enzyme N6-(dihydrolipoyl)lysine (EC 2.3.1.168), encoded by HMPREF1136_RS08970.
- 3-Carboxy-2-hydroxy-4-methylpentanoate + NAD+ <-> 3-Carboxy-4-methyl-2-oxopentanoate + H+ + NADH in the cytosol. 3-isopropylmalate dehydrogenase (EC 1.1.1.85), encoded by HMPREF1136_RS09540.
- 3-Carboxy-2-hydroxy-4-methylpentanoate <-> 2-Isopropylmaleate + H2O in the cytosol. 3-isopropylmalate dehydratase (EC 4.2.1.33), encoded by HMPREF1136_RS01525 or HMPREF1136_RS01530 or (HMPREF1136_RS01525 and HMPREF1136_RS01530).
- 2-Isopropylmaleate + H2O <-> 3-Carboxy-3-hydroxy-4-methylpentanoate in the cytosol. 2-isopropylmalate hydratase (EC 4.2.1.33), encoded by HMPREF1136_RS01525 or HMPREF1136_RS01530 or (HMPREF1136_RS01525 and HMPREF1136_RS01530).
- (R)-2,3-Dihydroxy-3-methylbutanoate + NADP+ <-> (S)-2-Acetolactate + H+ + NADPH in the cytosol. ketol-acid reductoisomerase (2,3-dihydroxy-3-methylbutanoate) (EC 1.1.1.86), encoded by HMPREF1136_RS09525.
- (S)-2-Acetolactate + Thiamine diphosphate <-> Hydroxy ethyl Thiamin diphosphate + Pyruvate in the cytosol. 2-Acetolactate pyruvate-lyase (carboxylating) (EC 2.2.1.6), encoded by HMPREF1136_RS09515 and HMPREF1136_RS09520.
- 2-Oxobutanoate + Hydroxy ethyl Thiamin diphosphate <-> (S)-2-Aceto-2-hydroxybutanoate + Thiamine diphosphate in the cytosol. (S)-2-Aceto-2-hydroxybutanoate pyruvate-lyase (carboxylating) (EC 2.2.1.6), encoded by HMPREF1136_RS09520 and HMPREF1136_RS09515.
- H+ + Pyruvate + Thiamine diphosphate -> CO2 + Hydroxy ethyl Thiamin diphosphate in the cytosol. pyruvatethiamin diphosphate acetaldehydetransferase (EC 2.2.1.6), encoded by (HMPREF1136_RS09515 and HMPREF1136_RS09520) or HMPREF1136_RS04600.
- S-Acetyldihydrolipoamide + Thiamine diphosphate -> Hydroxy ethyl Thiamin diphosphate + lipoamide in the cytosol. Lipoamide synthase (EC 1.2.4.1), encoded by HMPREF1136_RS04600.
- (S)-2-Acetolactate <-> 2-Oxo-3-hydroxyisovalerate in the cytosol. (S)-2-Acetolactate isomerase (EC 5.4.99.3, 1.1.1.86), encoded by HMPREF1136_RS09525.
- (R)-2,3-Dihydroxy-3-methylbutanoate + NADP+ <-> 2-Oxo-3-hydroxyisovalerate + H+ + NADPH in the cytosol. ketol-acid reductoisomerase (2,3-dihydroxy-3-methylbutanoate) (EC 1.1.1.86), encoded by HMPREF1136_RS09525.

Subsystem: Valine, leucine, and isoleucine metabolism